KBase model GCF_000734015.1: Pyruvate metabolism
Organism: Thermodesulfobacterium commune DSM 2178
8 reactions and 8 genes.
The model file names no subsystems; reactions are grouped by the subsystem or pathway that their identifiers have in BiGG, VMH, KEGG or MetaCyc, so a group may be only a fragment of its pathway.

1. (R)-Lactate:ferricytochrome-c 2-oxidoreductase, EC 1.1.2.4
   2 Cytochrome c3+ + D-Lactate <=> Pyruvate + 2 H+ + 2 Cytochrome c2+  (cytosol)
   Genes: HL41_RS01520

2. ATP:pyruvate,water phosphotransferase, EC 2.7.9.2
   H2O + ATP + Pyruvate => Phosphate + AMP + Phosphoenolpyruvate + 3 H+  (cytosol)
   Genes: HL41_RS05950 and HL41_RS07875

3. phosphate:oxaloacetate carboxy-lyase (adding phosphate;phosphoenolpyruvate-forming), EC 4.1.1.31
   Phosphate + Oxaloacetate + H+ <=> H2O + CO2 + Phosphoenolpyruvate  (cytosol)
   Genes: HL41_RS00310

4. ATP:pyruvate,phosphate phosphotransferase, EC 2.7.9.1
   ATP + Phosphate + Pyruvate <=> PPi + AMP + Phosphoenolpyruvate + 2 H+  (cytosol)
   Genes: HL41_RS03470

5. (R)-Lactate:NAD+ oxidoreductase, EC 1.1.1.28
   NAD + D-Lactate <=> NADH + Pyruvate + H+  (cytosol)
   Genes: HL41_RS01520

6. (S)-Lactate:ferricytochrome-c 2-oxidoreductase, EC 1.1.2.3
   2 Cytochrome c3+ + L-Lactate <=> Pyruvate + 2 H+ + 2 Cytochrome c2+  (cytosol)
   Genes: HL41_RS06985

7. Acetyl phosphate phosphohydrolase, EC 3.6.1.7
   H2O + Acetylphosphate => Phosphate + Acetate + H+  (cytosol)
   Genes: HL41_RS08630

8. (S)-Malate:NADP+ oxidoreductase(oxaloacetate-decarboxylating), EC 1.1.1.40
   NADP + L-Malate => NADPH + CO2 + Pyruvate  (cytosol)
   Genes: HL41_RS00790